iG2583_1286 (pascalaldo/bigg_models_data): Cofactor and Prosthetic Group Biosynthesis (part 1 of 2)
Organism: an organism or community that the file does not name
225 reactions and 179 genes.

- Coenzyme A + apoprotein -> acyl carrier protein + H+ + Adenosine 3',5'-bisphosphate in the cytosol. acyl-carrier protein synthase (EC 2.7.8.7), encoded by G2583_4196 or G2583_3144.
- L-Glutamine + chorismate -> 4-amino-4-deoxychorismate + L-Glutamate in the cytosol. 4-amino-4-deoxychorismate synthase (EC 2.6.1.85), encoded by G2583_4066 and G2583_2260.
- 4-amino-4-deoxychorismate -> Pyruvate + 4-Aminobenzoate + H+ in the cytosol. 4-aminobenzoate synthase (EC 4.1.3.38), encoded by G2583_1356.
- 4-Aminobenzoate + 6-hydroxymethyl-dihydropterin pyrophosphate -> Diphosphate + Dihydropteroate in the cytosol. dihydropteroate synthase (EC 2.5.1.15), encoded by G2583_3902.
- Dihydropteroate + L-Glutamate + ATP -> ADP + H+ + 7,8-Dihydrofolate + Phosphate in the cytosol. dihydrofolate synthase (EC 6.3.2.12, 6.3.2.17), encoded by G2583_2852.
- H+ + 7,8-Dihydrofolate + Nicotinamide adenine dinucleotide phosphate - reduced <-> 5,6,7,8-Tetrahydrofolate + Nicotinamide adenine dinucleotide phosphate in the cytosol. dihydrofolate reductase (EC 1.5.1.3), encoded by G2583_2000 or G2583_0050.
- Pyruvate + H+ + Glyceraldehyde 3-phosphate -> 1-deoxy-D-xylulose 5-phosphate + CO2 in the cytosol. 1-deoxy-D-xylulose 5-phosphate synthase (EC 2.2.1.7), encoded by G2583_0532.
- 1-deoxy-D-xylulose 5-phosphate + H+ + Nicotinamide adenine dinucleotide phosphate - reduced -> 2-C-methyl-D-erythritol 4-phosphate + Nicotinamide adenine dinucleotide phosphate in the cytosol. 1-deoxy-D-xylulose reductoisomerase (EC 1.1.1.267), encoded by G2583_0176.
- CTP + H+ + 2-C-methyl-D-erythritol 4-phosphate -> Diphosphate + 4-(cytidine 5'-diphospho)-2-C-methyl-D-erythritol in the cytosol. 2-C-methyl-D-erythritol 4-phosphate cytidylyltransferase (EC 2.7.7.60), encoded by G2583_3395.
- ATP + 4-(cytidine 5'-diphospho)-2-C-methyl-D-erythritol -> H+ + ADP + 2-phospho-4-(cytidine 5'-diphospho)-2-C-methyl-D-erythritol in the cytosol. 4-(cytidine 5'-diphospho)-2-C-methyl-D-erythritol kinase (EC 2.7.1.148), encoded by G2583_1479.
- 2-phospho-4-(cytidine 5'-diphospho)-2-C-methyl-D-erythritol -> CMP + 2-C-methyl-D-erythritol 2,4-cyclodiphosphate in the cytosol. 2-C-methyl-D-erythritol 2,4-cyclodiphosphate synthase (EC 4.6.1.12), encoded by G2583_3394.
- H+ + 2-C-methyl-D-erythritol 2,4-cyclodiphosphate + 2 Flavodoxin reduced -> H2O + 2 flavodoxin semi oxidized + 1-hydroxy-2-methyl-2-(E)-butenyl 4-diphosphate in the cytosol. 2C-methyl-D-erythritol 2,4 cyclodiphosphate dehydratase, encoded by (G2583_3548 and G2583_3040) or (G2583_0845 and G2583_3040).
- H+ + 1-hydroxy-2-methyl-2-(E)-butenyl 4-diphosphate + Nicotinamide adenine dinucleotide - reduced -> Dimethylallyl diphosphate + H2O + Nicotinamide adenine dinucleotide in the cytosol. 1-hydroxy-2-methyl-2-(E)-butenyl 4-diphosphate reductase (dmpp) (EC 1.17.1.2), encoded by G2583_0030.
- Dimethylallyl diphosphate + Isopentenyl diphosphate -> Geranyl diphosphate + Diphosphate in the cytosol. dimethylallyltranstransferase (EC 2.5.1.1), encoded by G2583_0533.
- Geranyl diphosphate + Isopentenyl diphosphate -> Diphosphate + Farnesyl diphosphate in the cytosol. geranyltranstransferase (EC 2.5.1.10), encoded by G2583_0533.
- Protoheme + H2O + Farnesyl diphosphate -> Diphosphate + Heme O in the cytosol. Heme O synthase (EC 2.5.1.-), encoded by G2583_0540.
- 5 Isopentenyl diphosphate + Farnesyl diphosphate -> 5 Diphosphate + all-trans-Octaprenyl diphosphate in the cytosol. Octaprenyl pyrophosphate synthase (EC 2.5.1.90), encoded by G2583_3912.
- 1,4-Dihydroxy-2-naphthoate + H+ + all-trans-Octaprenyl diphosphate -> Diphosphate + CO2 + 2-Demethylmenaquinol 8 in the cytosol. 1,4-dihydroxy-2-naphthoate octaprenyltransferase (EC 2.5.1.74), encoded by G2583_4737.
- 2-Demethylmenaquinol 8 + S-Adenosyl-L-methionine -> Menaquinol 8 + H+ + S-Adenosyl-L-homocysteine in the cytosol. S-adenosylmethione:2-demthylmenaquinole methyltransferase (menaquinone 8) (EC 2.1.1.163), encoded by G2583_4633.
- all-trans-Octaprenyl diphosphate + 4-Hydroxybenzoate -> Diphosphate + 3-Octaprenyl-4-hydroxybenzoate in the cytosol. Hydroxybenzoate octaprenyltransferase (EC 2.5.1.39), encoded by G2583_4865.
- H+ + 3-Octaprenyl-4-hydroxybenzoate -> 2-Octaprenylphenol + CO2 in the cytosol. Octaprenyl-hydroxybenzoate decarboxylase (EC 4.1.1.98), encoded by G2583_4641 and G2583_2848.
- 2-Octaprenylphenol + 0.5 O2 -> 2-Octaprenyl-6-hydroxyphenol in the cytosol. 2-Octaprenylphenol hydroxylase, encoded by G2583_4635.
- 2-Octaprenyl-6-hydroxyphenol + S-Adenosyl-L-methionine -> 2-Octaprenyl-6-methoxyphenol + H+ + S-Adenosyl-L-homocysteine in the cytosol. 2-octaprenyl-6-hydroxyphenol methylase (EC 2.1.1.222), encoded by G2583_2770.
- 2-Octaprenyl-6-methoxyphenol + 0.5 O2 -> 2-Octaprenyl-6-methoxy-1,4-benzoquinol in the cytosol. 2-octaprenyl-6-methoxyphenol hydroxylase, encoded by G2583_3559.
- 2-Octaprenyl-6-methoxy-1,4-benzoquinol + S-Adenosyl-L-methionine -> H+ + 2-Octaprenyl-3-methyl-6-methoxy- 1,4-benzoquinol + S-Adenosyl-L-homocysteine in the cytosol. 2-Octaprenyl-6-methoxy-benzoquinol methylase (EC 2.1.1.201), encoded by G2583_4633.
- 2-Octaprenyl-3-methyl-6-methoxy- 1,4-benzoquinol + 0.5 O2 -> 2-Octaprenyl-3-methyl-5-hydroxy-6-methoxy-1,4-benzoquinol in the cytosol. 2-Octaprenyl-3-methyl-6-methoxy-1,4-benzoquinol hydroxylase, encoded by G2583_0825.
- 2-Octaprenyl-3-methyl-5-hydroxy-6-methoxy-1,4-benzoquinol + S-Adenosyl-L-methionine -> H+ + S-Adenosyl-L-homocysteine + Ubiquinol-8 in the cytosol. 3-Dimethylubiquinonol 3-methyltransferase (EC 2.1.1.64), encoded by G2583_2770.
- 3 H2O + 2-Octaprenyl-3-methyl-6-methoxy- 1,4-benzoquinol + 2 ATP + Nicotinamide adenine dinucleotide -> Nicotinamide adenine dinucleotide - reduced + 2 Phosphate + 2 ADP + 3 H+ + 2-Octaprenyl-3-methyl-5-hydroxy-6-methoxy-1,4-benzoquinol in the cytosol. 2-Octaprenyl-3-methyl-6-methoxy-1,4-benzoquinol hydroxylase (anaerobic), no gene assigned.
- 2-Octaprenyl-6-methoxyphenol + 3 H2O + 2 ATP + Nicotinamide adenine dinucleotide -> Nicotinamide adenine dinucleotide - reduced + 3 H+ + 2 ADP + 2 Phosphate + 2-Octaprenyl-6-methoxy-1,4-benzoquinol in the cytosol. 2-octaprenyl-6-methoxyphenol hydroxylase (anaerobic), no gene assigned.
- 2-Octaprenylphenol + 3 H2O + 2 ATP + Nicotinamide adenine dinucleotide -> Nicotinamide adenine dinucleotide - reduced + 2-Octaprenyl-6-hydroxyphenol + 3 H+ + 2 ADP + 2 Phosphate in the cytosol. 2-Octaprenylphenol hydroxylase (anaerobic), no gene assigned.
- 8 Isopentenyl diphosphate + Farnesyl diphosphate -> 8 Diphosphate + Undecaprenyl diphosphate in the cytosol. Undecaprenyl diphosphate synthase (EC 2.5.1, 2.5.1.31, 2.5.1.), encoded by G2583_0177.
- Isopentenyl diphosphate <-> Dimethylallyl diphosphate in the cytosol. isopentenyl-diphosphate D-isomerase (EC 5.3.3.2), encoded by G2583_3542.
- 1-hydroxy-2-methyl-2-(E)-butenyl 4-diphosphate + Nicotinamide adenine dinucleotide - reduced + H+ -> H2O + Isopentenyl diphosphate + Nicotinamide adenine dinucleotide in the cytosol. 1-hydroxy-2-methyl-2-(E)-butenyl 4-diphosphate reductase (ipdp) (EC 1.17.1.2), encoded by G2583_0030.
- Nicotinamide adenine dinucleotide - reduced + 2-C-methyl-D-erythritol 2,4-cyclodiphosphate -> Nicotinamide adenine dinucleotide + 1-hydroxy-2-methyl-2-(E)-butenyl 4-diphosphate + H2O in the cytosol. 2C methyl D erythritol 2 4 cyclodiphosphate dehydratase, encoded by G2583_3040.
- 1-deoxy-D-xylulose 5-phosphate + O-Phospho-4-hydroxy-L-threonine + Nicotinamide adenine dinucleotide -> Nicotinamide adenine dinucleotide - reduced + H+ + 2 H2O + Pyridoxine 5'-phosphate + Phosphate + CO2 in the cytosol. Pyridoxine 5'-phosphate synthase, encoded by G2583_0056 and G2583_3145.
- Pyridoxine 5'-phosphate + Nicotinamide adenine dinucleotide -> Nicotinamide adenine dinucleotide - reduced + H+ + Pyridoxal 5'-phosphate in the cytosol. pyridoxine 5'-phosphate oxidase (anaerboic, no gene assigned.
- D-Alanine + Pyridoxal 5'-phosphate -> Pyruvate + Pyridoxamine 5'-phosphate in the cytosol. D-alanine transaminase, encoded by G2583_3081 or G2583_1107.
- H2O + Pyridoxamine 5'-phosphate -> Pyridoxamine + Phosphate in the cytosol. hypothetical enyme (EC 3.1.3.74), no gene assigned.
- Pyridoxamine + ATP -> ADP + H+ + Pyridoxamine 5'-phosphate in the cytosol. pyridoxamine kinase (EC 2.7.1.35), encoded by G2583_2950.
- H2O + O2 + Pyridoxamine 5'-phosphate -> Hydrogen peroxide + Pyridoxal 5'-phosphate + Ammonium in the cytosol. pyridoxamine 5'-phosphate oxidase (EC 1.4.3.5), encoded by G2583_2033.
- Pyridoxal 5'-phosphate + L-Alanine -> Pyruvate + Pyridoxamine 5'-phosphate in the cytosol. alanine transaminase, encoded by G2583_1107 or G2583_3081.
- H2O + Pyridoxal 5'-phosphate -> Pyridoxal + Phosphate in the cytosol. Pyridoxal 5-phosphate phosphatase (EC 3.1.3.74), encoded by G2583_0558 or G2583_4626 or G2583_0932.
- Pyridoxal + ATP -> H+ + ADP + Pyridoxal 5'-phosphate in the cytosol. pyridoxal kinase (EC 2.7.1.35), encoded by G2583_2031 or G2583_2950.
- O2 + Pyridoxine 5'-phosphate -> Pyridoxal 5'-phosphate + Hydrogen peroxide in the cytosol. pyridoxine 5'-phosphate oxidase (EC 1.4.3.5), encoded by G2583_2033.
- H2O + Pyridoxine 5'-phosphate -> Phosphate + Pyridoxine in the cytosol. Pyridoxine 5-phosphate phosphatase (EC 3.1.3.74), encoded by G2583_0932.
- ATP + Pyridoxine -> H+ + ADP + Pyridoxine 5'-phosphate in the cytosol. pyridoxine kinase (EC 2.7.1.35), encoded by G2583_2950.
- 1-deoxy-D-xylulose 5-phosphate + H+ + ATP + dehydroglycine + Nicotinamide adenine dinucleotide phosphate - reduced + IscS with bound sulfur -> Diphosphate + Nicotinamide adenine dinucleotide phosphate + 2 H2O + IscS sulfur acceptor protein + CO2 + AMP + 4-Methyl-5-(2-phosphoethyl)-thiazole in the cytosol. thiazole phosphate synthesis, encoded by G2583_3060 and G2583_4810 and G2583_4807 and G2583_0535 and G2583_4809.
- H+ + 4-Methyl-5-(2-phosphoethyl)-thiazole + 2-Methyl-4-amino-5-hydroxymethylpyrimidine diphosphate -> Diphosphate + Thiamin monophosphate in the cytosol. thiamine-phosphate diphosphorylase (EC 2.5.1.3), encoded by G2583_4811.
- Thiamin monophosphate + ATP -> ADP + Thiamine diphosphate in the cytosol. thiamine-phosphate kinase (EC 2.7.4.16), encoded by G2583_0528.
- H2O + Thiamine diphosphate -> H+ + Thiamin monophosphate + Phosphate in the cytosol. thiamin pyrophosphatase (EC 3.6.1, 3.6.1.-, 3.6.1.15), encoded by G2583_1410.
- ADP + Thiamine diphosphate + H+ -> adenosine thiamine triphosphate + Phosphate in the cytosol. ThDP adenylyl transferase (EC 2.7.7), no gene assigned.
- IscS sulfur acceptor protein + L-Cysteine -> IscS with bound sulfur + L-Alanine in the cytosol. ISC Cysteine desulfuration, encoded by G2583_3060.
- Pimeloyl-[acyl-carrier protein] + L-Alanine -> acyl carrier protein + CO2 + 8-Amino-7-oxononanoate in the cytosol. 8-amino-7-oxononanoate synthase (EC 2.3.1.47), encoded by G2583_1004.
- 8-Amino-7-oxononanoate + S-Adenosyl-L-methionine <-> S-Adenosyl-4-methylthio-2-oxobutanoate + 7,8-Diaminononanoate in the cytosol. adenosylmethionine-8-amino-7-oxononanoate transaminase (EC 2.6.1.62), encoded by G2583_1002.
- CO2 + 7,8-Diaminononanoate + ATP -> ADP + 3 H+ + Phosphate + Dethiobiotin in the cytosol. dethiobiotin synthase (EC 6.3.3.3), encoded by G2583_1006.
- [2Fe-2S] iron-sulfur cluster + Dethiobiotin + S-Adenosyl-L-methionine -> [2Fe-1S] desulfurated iron-sulfur cluster + H+ + Biotin + L-Methionine + 5'-Deoxyadenosine in the cytosol. Biotin synthase, encoded by G2583_1003.
- [2Fe-1S] desulfurated iron-sulfur cluster + IscU scaffold protein + IscS with bound sulfur -> IscU with bound [2Fe-2S] cluster + IscS sulfur acceptor protein + 4 H+ in the cytosol. ISC [2Fe-2S] regeneration, encoded by G2583_3060 and G2583_3059.
- IscU with bound [2Fe-2S] cluster + 2 Fe2+ + Flavin adenine dinucleotide reduced + 2 IscS with bound sulfur -> 6 H+ + 2 IscS sulfur acceptor protein + IscU with two bound [2Fe-2S] clusters + Flavin adenine dinucleotide oxidized in the cytosol. ISC [2Fe-2S] Synthesis II, encoded by G2583_4603 and G2583_3060 and G2583_3059.
- 2 H+ + Flavin adenine dinucleotide reduced + IscU with two bound [2Fe-2S] clusters -> IscU with bound [4Fe-4S] cluster + Flavin adenine dinucleotide oxidized in the cytosol. ISC [4Fe-4S] Reduction, encoded by G2583_3059.
- 4 H+ + IscU with bound [4Fe-4S] cluster -> IscU scaffold protein + [4Fe-4S] iron-sulfur cluster in the cytosol. ISC [4Fe-4S] Transfer, encoded by G2583_3058 and G2583_3059.
- 2 H+ + Hydrogen peroxide + 2 [4Fe-4S] iron-sulfur cluster -> 2 H2O + 2 [3Fe-4S] damaged iron-sulfur cluster + 2 Fe3+ in the cytosol. iron-sulfur cluster damage (peroxide, spontaneous), spontaneous (no gene).
- [3Fe-4S] damaged iron-sulfur cluster + Fe2+ -> [4Fe-4S] iron-sulfur cluster in the cytosol. iron-sulfur cluster repair, encoded by G2583_5039.
- 2 Nitric oxide + 2 H+ + 2 [4Fe-4S] iron-sulfur cluster -> 2 Fe3+ + Nitrous oxide + H2O + 2 [3Fe-4S] damaged iron-sulfur cluster in the cytosol. iron-sulfur cluster damage (nitrous oxide, spontaneous), spontaneous (no gene).
- Flavin adenine dinucleotide reduced + 2 Fe3+ -> Flavin adenine dinucleotide oxidized + 2 H+ + 2 Fe2+ in the cytosol. Fe(III) reduction, encoded by G2583_4642.
- Protoporphyrin + Fe2+ -> Protoheme + 2 H+ in the cytosol. Ferrochelatase (EC 4.99.1.1), encoded by G2583_0587.
- IscU scaffold protein + 2 Fe2+ + Flavin adenine dinucleotide reduced + 2 IscS with bound sulfur -> IscU with bound [2Fe-2S] cluster + 6 H+ + 2 IscS sulfur acceptor protein + Flavin adenine dinucleotide oxidized in the cytosol. ISC [2Fe-2S] Synthesis, encoded by G2583_4603 and G2583_3060 and G2583_3059.
- IscU with bound [2Fe-2S] cluster + 4 H+ -> IscU scaffold protein + [2Fe-2S] iron-sulfur cluster in the cytosol. ISC [2Fe-2S] Transfer, encoded by G2583_3058 and G2583_3059.
- 2 SufSE with bound sulfur + H2O + 2 Fe2+ + Flavin adenine dinucleotide reduced + ATP + SufBCD scaffold complex -> 2 SufSE sulfur acceptor complex + 7 H+ + Phosphate + ADP + SufBCD with bound [2Fe-2S] cluster + Flavin adenine dinucleotide oxidized in the cytosol. SUF [2Fe-2S] Synthesis, encoded by G2583_4603 and G2583_2078 and G2583_2077 and G2583_2076 and G2583_2074 and G2583_2075.
- 2 Fe2+ + Flavin adenine dinucleotide reduced + H2O + 2 SufSE with bound sulfur + SufBCD with bound [2Fe-2S] cluster + ATP -> 2 SufSE sulfur acceptor complex + ADP + Flavin adenine dinucleotide oxidized + SufBCD with two bound [2Fe-2S] clusters + 7 H+ + Phosphate in the cytosol. SUF [2Fe-2S] Synthesis II, encoded by G2583_4603 and G2583_2078 and G2583_2077 and G2583_2076 and G2583_2074 and G2583_2075.
- 2 H+ + Flavin adenine dinucleotide reduced + SufBCD with two bound [2Fe-2S] clusters -> SufBCD with bound [4Fe-4S] cluster + Flavin adenine dinucleotide oxidized in the cytosol. SUF [4Fe-4S] Reduction, encoded by G2583_2078 and G2583_2077 and G2583_2076.
- SufBCD with bound [4Fe-4S] cluster + 4 H+ -> SufBCD scaffold complex + [4Fe-4S] iron-sulfur cluster in the cytosol. SUF [4Fe-4S] Transfer, encoded by G2583_2079 and G2583_2078 and G2583_2077 and G2583_2076.
- H+ + octanoate (protein bound) + Nicotinamide adenine dinucleotide + 2 S-Adenosyl-L-methionine + [4Fe-4S] iron-sulfur cluster -> 2 5'-Deoxyadenosine + Nicotinamide adenine dinucleotide - reduced + [2Fe-2S] iron-sulfur cluster + 2 Fe2+ + 2 L-Methionine + lipoate (protein bound) in the cytosol. Lipoate synthase, encoded by G2583_0791.
- H2O + 5'-Deoxyadenosine -> Adenine + 5'-deoxyribose in the cytosol. 5'-deoxyadenosine nuclosidase, encoded by G2583_0163.
- Fe2+ + sirohydrochlorin -> 3 H+ + Siroheme in the cytosol. sirohydrochlorin ferrochelatase (EC 4.99.1.4), encoded by G2583_4074.
- SufSE with bound sulfur + [2Fe-1S] desulfurated iron-sulfur cluster + H2O + ATP + SufBCD scaffold complex -> SufSE sulfur acceptor complex + ADP + 5 H+ + SufBCD with bound [2Fe-2S] cluster + Phosphate in the cytosol. SUF [2Fe-2S] regeneration, encoded by G2583_2078 and G2583_2077 and G2583_2076 and G2583_2074 and G2583_2075.
- 4 H+ + SufBCD with bound [2Fe-2S] cluster -> [2Fe-2S] iron-sulfur cluster + SufBCD scaffold complex in the cytosol. SUF [2Fe-2S] Transfer, encoded by G2583_2079 and G2583_2078 and G2583_2077 and G2583_2076.
- SufSE sulfur acceptor complex + L-Cysteine -> SufSE with bound sulfur + L-Alanine in the cytosol. SUF Cysteine desulfuration, encoded by G2583_2074 and G2583_2075.
- Nicotinamide adenine dinucleotide - reduced + IscS with bound sulfur + MoaD Protein with bound AMP -> IscS sulfur acceptor protein + Nicotinamide adenine dinucleotide + AMP + MoaD Protein with thiocarboxylate in the cytosol. MoaD sulfuration (nadh, assumed), encoded by G2583_3060 and G2583_1012.
- Cu2+ + 2 MoaD Protein with thiocarboxylate + cyclic pyranopterin monophosphate -> 5 H+ + molybdopterin + 2 MoaD Protein with carboxylate in the cytosol. molybdopterin synthase, encoded by G2583_1012 and G2583_1013.
- H+ + ATP + MoaD Protein with carboxylate -> Diphosphate + MoaD Protein with bound AMP in the cytosol. molybdopterin synthase sulfurylase, encoded by G2583_1054.
- H+ + molybdopterin + ATP -> Diphosphate + adenylated molybdopterin in the cytosol. molybdopterin adenylyltransferase (EC 2.7.7.75), encoded by G2583_0009.
- adenylated molybdopterin + molybdenum cofactor -> Cu2+ + AMP + bis-molybdenum cofactor in the cytosol. bis-molybdenum cofactor synthase, encoded by G2583_1055.
- GTP + H+ + bis-molybdenum cofactor -> Diphosphate + bis-molybdopterin mono-guanine dinucleotide in the cytosol. bis-molybdopterin guanine dinucleotide synthase (single GDP), encoded by G2583_4655 or (G2583_4655 and G2583_4654).
- GTP + H+ + bis-molybdopterin mono-guanine dinucleotide -> Diphosphate + bis-molybdopterin guanine dinucleotide in the cytosol. bis-molybdopterin guanine dinucleotide synthase, encoded by G2583_4655 or (G2583_4655 and G2583_4654).
- tungsten binding cofactor + adenylated molybdopterin -> tungsten bispterin cofactor + Cu2+ + AMP in the cytosol. tungsten bispterin cofactor synthase, encoded by G2583_1055.
- tungsten bispterin cofactor + H+ + GTP -> tungsten bispterin cofactor mono-guanine dinucleotide + Diphosphate in the cytosol. tungsten bispterin guanine dinucleotide synthase (single GDP), encoded by G2583_4655 or (G2583_4655 and G2583_4654).
- tungsten bispterin cofactor mono-guanine dinucleotide + GTP + H+ -> tungsten bispterin cofactor guanine dinucleotide + Diphosphate in the cytosol. tungsten bispterin guanine dinucleotide synthase, encoded by G2583_4655 or (G2583_4655 and G2583_4654).
- 2 H+ + adenylated molybdopterin + Molybdate -> Cu2+ + H2O + molybdenum cofactor + AMP in the cytosol. molybdenum cofactor synthase, encoded by G2583_1055.
- CTP + H+ + molybdenum cofactor -> Diphosphate + molybdopterin cytosine dinucleotide in the cytosol. molybdopterin cytidine dinucleotide synthase, encoded by G2583_3531.
- GTP + H+ + molybdenum cofactor -> Diphosphate + molybdopterin guanine dinucleotide in the cytosol. molybdopterin guanine dinucleotide synthase, encoded by G2583_4655 or (G2583_4655 and G2583_4654).
- 2 H+ + adenylated molybdopterin + tungstate -> tungsten binding cofactor + H2O + Cu2+ + AMP in the cytosol. tungsten pterin cofactor synthase, encoded by G2583_1055.
- 1-deoxy-D-xylulose 5-phosphate + ATP + L-Cysteine + L-Tyrosine -> 4-Hydroxy-benzyl-alcohol + H+ + L-Alanine + Diphosphate + CO2 + H2O + AMP + 4-Methyl-5-(2-phosphoethyl)-thiazole in the cytosol. thiazole phosphate synthesis, encoded by G2583_3060 and G2583_4810 and (G2583_4807 and G2583_4808) and G2583_0535 and G2583_4809.
- L-Glutamate + ATP + L-Cysteine -> gamma-L-Glutamyl-L-cysteine + H+ + ADP + Phosphate in the cytosol. gamma-glutamylcysteine synthetase (EC 6.3.2.2), encoded by G2583_3336.
- gamma-L-Glutamyl-L-cysteine + ATP + Glycine -> ADP + H+ + Reduced glutathione + Phosphate in the cytosol. glutathione synthetase (EC 6.3.2.3), encoded by G2583_3606.
- Formaldehyde + Reduced glutathione <-> hydroxymethylglutathione in the cytosol. formaldehyde glutathione ligase (spontaneous) (EC 4.4.1.22), spontaneous (no gene).
- hydroxymethylglutathione + Nicotinamide adenine dinucleotide <-> Nicotinamide adenine dinucleotide - reduced + H+ + S-Formylglutathione in the cytosol. formaldehyde dehydrogenase (EC 1.1.1, 1.1.1.284), encoded by G2583_0469.
- H2O + S-Formylglutathione -> H+ + Formate + Reduced glutathione in the cytosol. S-Formylglutathione hydralase (EC 3.1.2.12), encoded by G2583_2697 or G2583_0468.
- H+ + Oxidized glutathione + Nicotinamide adenine dinucleotide phosphate - reduced <-> 2 Reduced glutathione + Nicotinamide adenine dinucleotide phosphate in the cytosol. glutathione oxidoreductase (EC 1.8.1.7), encoded by G2583_4226.
- L-Glutamate + tRNA (Glu) + ATP -> Diphosphate + L-Glutamyl-tRNA(Glu) + AMP in the cytosol. Glutamyl-tRNA synthetase (EC 6.1.1, 6.1.1.17, 6.1.1.24), encoded by G2583_2934.
- H+ + L-Glutamyl-tRNA(Glu) + Nicotinamide adenine dinucleotide phosphate - reduced -> L-Glutamate 1-semialdehyde + tRNA (Glu) + Nicotinamide adenine dinucleotide phosphate in the cytosol. glutamyl-tRNA reductase (EC 1.2.1.70), encoded by G2583_1481.
- L-Glutamate 1-semialdehyde <-> 5-Amino-4-oxopentanoate in the cytosol. glutamate-1-semialdehyde aminotransferase (EC 5.4.3.8), encoded by G2583_0158.
- 2 5-Amino-4-oxopentanoate -> H+ + 2 H2O + Porphobilinogen in the cytosol. porphobilinogen synthase (EC 4.2.1.24), encoded by G2583_0481.
- 4 Porphobilinogen + H2O -> Hydroxymethylbilane + 4 Ammonium in the cytosol. hydroxymethylbilane synthase (EC 2.5.1.61, 4.3.1.8), encoded by G2583_4601.
- Hydroxymethylbilane -> H2O + Uroporphyrinogen III in the cytosol. uroporphyrinogen-III synthase (EC 4.2.1.75), encoded by G2583_4600.
- Uroporphyrinogen III + 2 S-Adenosyl-L-methionine -> H+ + 2 S-Adenosyl-L-homocysteine + dihydrosirohydrochlorin in the cytosol. uroporphyrinogen methyltransferase (EC 2.1.1.107), encoded by G2583_4599 or G2583_4074.
- Nicotinamide adenine dinucleotide + dihydrosirohydrochlorin -> Nicotinamide adenine dinucleotide - reduced + H+ + sirohydrochlorin in the cytosol. sirohydrochlorin dehydrogenase (NAD) (EC 1.3.1.76), encoded by G2583_4074.
- dihydrosirohydrochlorin + Co2+ -> 2 H+ + Cobalt-precorrin-2 in the cytosol. Sirohydrochlorin cobaltochelatase (EC 4.99.1.3), encoded by G2583_4074.
- Uroporphyrinogen III + 4 H+ -> 4 CO2 + Coproporphyrinogen III in the cytosol. uroporphyrinogen decarboxylase (uroporphyrinogen III) (EC 4.1.1.37), encoded by G2583_4815.